Cardiolipin Biosynthesis CL(16:0/22:6(4Z,7Z,10Z,13Z,16Z,19Z)/22:5(7Z,10Z,13Z,16Z,19Z)/22:6(4Z,7Z,10Z,13Z,16Z,19Z)) (SMP0092949, PW093970)

Organism: Rattus norvegicus
Category: Metabolic

Summary
Cardiolipin (CL) is an important component of the inner mitochondrial membrane where it constitutes about 20% of the total lipid composition. It is essential for the optimal function of numerous enzymes that are involved in mitochondrial energy metabolism (Wikipedia). Cardiolipin biosynthesis occurs mainly in the mitochondria, but there also exists an alternative synthesis route for CDP-diacylglycerol that takes place in the endoplasmic reticulum. This second route may supplement this pathway. All membrane-localized enzymes are coloured dark green in the image. First, dihydroxyacetone phosphate (or glycerone phosphate) from glycolysis is used by the cytosolic enzyme glycerol-3-phosphate dehydrogenase [NAD(+)] to synthesize sn-glycerol 3-phosphate. Second, the mitochondrial outer membrane enzyme glycerol-3-phosphate acyltransferase esterifies an acyl-group to the sn-1 position of sn-glycerol 3-phosphate to form 1-acyl-sn-glycerol 3-phosphate (lysophosphatidic acid or LPA). Third, the enzyme 1-acyl-sn-glycerol-3-phosphate acyltransferase converts LPA into phosphatidic acid (PA or 1,2-diacyl-sn-glycerol 3-phosphate) by esterifying an acyl-group to the sn-2 position of the glycerol backbone. PA is then transferred to the inner mitochondrial membrane to continue cardiolipin synthesis. Fourth, magnesium-dependent phosphatidate cytidylyltransferase catalyzes the conversion of PA into CDP-diacylglycerol. Fifth, CDP-diacylglycerol--glycerol-3-phosphate 3-phosphatidyltransferase synthesizes phosphatidylglycerophosphate (PGP). Sixth, phosphatidylglycerophosphatase and protein-tyrosine phosphatase dephosphorylates PGP to form phosphatidylglycerol (PG). Last, cardiolipin synthase catalyzes the synthesis of cardiolipin by transferring a phosphatidyl group from a second CDP-diacylglycerol to PG. It requires a divalent metal cation cofactor.

Reactions and transport
1. NADH + Dihydroxyacetone phosphate + Hydrogen Ion => NAD + Glycerol 3-phosphate; catalysed by Glycerol-3-phosphate dehydrogenase [NAD(+)], cytoplasmic (Gpd1l)
2. Palmityl-CoA + Glycerol 3-phosphate => Coenzyme A + LPA(16:0/0:0); catalysed by Glycerol-3-phosphate acyltransferase 2, mitochondrial (Gpat2)
3. Docosahexaenoyl-CoA + LPA(16:0/0:0) => Coenzyme A + PA(16:0/22:6(4Z,7Z,10Z,13Z,16Z,19Z)); catalysed by 1-acylglycerol-3-phosphate O-acyltransferase 1
4. Transport: PA(16:0/22:6(4Z,7Z,10Z,13Z,16Z,19Z)) [Mitochondrial Outer Membrane] => PA(16:0/22:6(4Z,7Z,10Z,13Z,16Z,19Z)) [Mitochondrial Inner Membrane]
5. Cytidine triphosphate + PA(16:0/22:6(4Z,7Z,10Z,13Z,16Z,19Z)) => CDP-DG(16:0/22:6(4Z,7Z,10Z,13Z,16Z,19Z)) + Pyrophosphate; catalysed by Phosphatidate cytidylyltransferase (Cds2); EC 2.7.7.41
6. CDP-DG(16:0/22:6(4Z,7Z,10Z,13Z,16Z,19Z)) + Glycerol 3-phosphate => Cytidine monophosphate + PGP(16:0/22:6(4Z,7Z,10Z,13Z,16Z,19Z)); catalysed by CDP-diacylglycerol--glycerol-3-phosphate 3-phosphatidyltransferase (Pgs1); EC 2.7.8.5
7. Water + PGP(16:0/22:6(4Z,7Z,10Z,13Z,16Z,19Z)) => PG(16:0/22:6(4Z,7Z,10Z,13Z,16Z,19Z)) + Phosphate; catalysed by Phosphatidylglycerophosphatase and protein-tyrosine phosphatase 1 (Ptpmt1)
8. PG(16:0/22:6(4Z,7Z,10Z,13Z,16Z,19Z)) + CDP-DG(22:5(7Z,10Z,13Z,16Z,19Z)/22:6(4Z,7Z,10Z,13Z,16Z,19Z)) => Cytidine monophosphate + CL(16:0/22:6(4Z,7Z,10Z,13Z,16Z,19Z)/22:5(7Z,10Z,13Z,16Z,19Z)/22:6(4Z,7Z,10Z,13Z,16Z,19Z)); catalysed by Cardiolipin synthase (CMP-forming) (Crls1)

Linked pathways
Glycolysis via Dihydroxyacetone phosphate

Proteins
Phosphatidate cytidylyltransferase (Cds2, G3V8W2); Phosphatidylglycerophosphatase and protein-tyrosine phosphatase 1 (Ptpmt1, G3V7B6); CDP-diacylglycerol--glycerol-3-phosphate 3-phosphatidyltransferase (Pgs1, D4A5W8); Cardiolipin synthase (CMP-forming) (Crls1, Q5U2V5); Glycerol-3-phosphate dehydrogenase [NAD(+)] (Gpd1l, D3ZAP9); Glycerol-3-phosphate acyltransferase 2, mitochondrial (Gpat2, D3ZI76); 1-acylglycerol-3-phosphate O-acyltransferase 1

Metabolites
CDP-DG(16:0/22:6(4Z,7Z,10Z,13Z,16Z,19Z)); CDP-DG(22:5(7Z,10Z,13Z,16Z,19Z)/22:6(4Z,7Z,10Z,13Z,16Z,19Z)); CL(16:0/22:6(4Z,7Z,10Z,13Z,16Z,19Z)/22:5(7Z,10Z,13Z,16Z,19Z)/22:6(4Z,7Z,10Z,13Z,16Z,19Z)); Coenzyme A; Cytidine monophosphate; Cytidine triphosphate; Dihydroxyacetone phosphate; Docosahexaenoyl-CoA; Glycerol 3-phosphate; Hydrogen Ion; LPA(16:0/0:0); NAD; NADH; PA(16:0/22:6(4Z,7Z,10Z,13Z,16Z,19Z)); PG(16:0/22:6(4Z,7Z,10Z,13Z,16Z,19Z)); PGP(16:0/22:6(4Z,7Z,10Z,13Z,16Z,19Z)); Palmityl-CoA; Phosphate; Pyrophosphate; Water